Organism: Homo sapiens
Category: Metabolite Pathway / Metabolic

Summary:
A triglyceride (TG, triacylglycerol, TAG, or triacylglyceride) is an ester derived from glycerol and three fatty acids. Triglycerides are the main constituents of body fat in humans and other animals, as well as vegetable fat. They are also present in the blood to enable the bidirectional transference of adipose fat and blood glucose from the liver, and are a major component of human skin oils. (Wikipedia) De novo biosynthesis of triglycerides is also known as the phosphatidic acid pathway, and it is mainly associated with the liver and adipose tissue. All membrane-localized enzymes are coloured dark green in the image. First, dihydroxyacetone phosphate (or glycerone phosphate) from glycolysis is used by the cytosolic enzyme glycerol-3-phosphate dehydrogenase [NAD(+)] to synthesize sn-glycerol 3-phosphate. Second, the mitochondrial outer membrane enzyme glycerol-3-phosphate acyltransferase esterifies an acyl-group to the sn-1 position of sn-glycerol 3-phosphate to form 1-acyl-sn-glycerol 3-phosphate (lysophosphatidic acid or LPA). The next three steps are localized to the endoplasmic reticulum membrane. The enzyme 1-acyl-sn-glycerol-3-phosphate acyltransferase converts LPA into phosphatidic acid (1,2-diacyl-sn-glycerol 3-phosphate) by esterifying an acyl-group to the sn-2 position of the glycerol backbone. Next, magnesium-dependent phosphatidate phosphatase catalyzes the conversion of phosphatidic acid into diacylglycerol. Last, the enzyme diacylglycerol O-acyltransferase synthesizes triacylglycerol from diacylglycerol and a fatty acyl-CoA.

Steps:
1. NADH + Dihydroxyacetone phosphate + Hydrogen Ion => NAD + Glycerol 3-phosphate; catalysed by Glycerol-3-phosphate dehydrogenase [NAD(+)], cytoplasmic (GPD1)
2. Pentadecanoyl-CoA + Glycerol 3-phosphate => Coenzyme A + LPA(15:0/0:0); catalysed by Glycerol-3-phosphate acyltransferase 1, mitochondrial (GPAM)
3. Dihomo-gamma-Linolenoyl-CoA + LPA(15:0/0:0) => Coenzyme A + PA(15:0/20:3(8Z,11Z,14Z)); catalysed by 1-acyl-sn-glycerol-3-phosphate acyltransferase alpha (AGPAT1)
4. PA(15:0/20:3(8Z,11Z,14Z)) + Water => DG(15:0/20:3(8Z,11Z,14Z)/0:0) + Phosphate; catalysed by Phosphatidate phosphatase LPIN1 (LPIN1)
5. DG(15:0/20:3(8Z,11Z,14Z)/0:0) + Palmityl-CoA => Coenzyme A + TG(15:0/20:3(8Z,11Z,14Z)/16:0); catalysed by Diacylglycerol O-acyltransferase 1 (DGAT1)

Linked pathways:
Glycolysis via Dihydroxyacetone phosphate

Proteins:
Glycerol-3-phosphate acyltransferase 1, mitochondrial (GPAM, Q9HCL2); Glycerol-3-phosphate dehydrogenase [NAD(+)], cytoplasmic (GPD1, P21695); 1-acyl-sn-glycerol-3-phosphate acyltransferase alpha (AGPAT1, Q99943); Diacylglycerol O-acyltransferase 1 (DGAT1, O75907); Phosphatidate phosphatase LPIN1 (LPIN1, Q14693)

Metabolites:
Coenzyme A; DG(15:0/20:3(8Z,11Z,14Z)/0:0); Dihomo-gamma-Linolenoyl-CoA; Dihydroxyacetone phosphate; Glycerol 3-phosphate; Hydrogen Ion; LPA(15:0/0:0); NAD; NADH; PA(15:0/20:3(8Z,11Z,14Z)); Palmityl-CoA; Pentadecanoyl-CoA; Phosphate; TG(15:0/20:3(8Z,11Z,14Z)/16:0); Water

References:
PMID 18238778, PMID 21873652, PMID 16214399, PMID 8944226, PMID 24549054, PMID 7772607, PMID 14702039, PMID 17974005

Pathway: De Novo Triacylglycerol Biosynthesis TG(15:0/20:3(8Z,11Z,14Z)/16:0) (SMP0032679, PW033579)